One subsystem of Carnobacterium_maltaromaticum_S44_bc39_testmultiplegenomes (TheMEMOLab/SalmonMicrobialGenomeAtlas_SMGA), a genome-scale metabolic model of Carnobacterium maltaromaticum: 7 reactions and 28 genes.
The model file names no subsystems; reactions are grouped by the subsystem or pathway that their identifiers have in BiGG, VMH, KEGG or MetaCyc, so a group may be only a fragment of its pathway.

reaction | equation | compartment | EC | gene rule | PMID
UDP glucose 4 epimerase | UDPglucose <-> UDPgalactose | cytosol | 5.1.3.2 | Carnobacterium_maltaromaticum_S44_bc39__testmultiplegenomes.RAST.CDS.3518 or Carnobacterium_maltaromaticum_S44_bc39__testmultiplegenomes.RAST.CDS.18 or Carnobacterium_maltaromaticum_S44_bc39__testmultiplegenomes.RAST.CDS.3155 | -
UDP D galactopyranose furanomutase | UDPgalactose <-> UDP-D-galacto-1,4-furanose | cytosol | 5.4.99.9 | Carnobacterium_maltaromaticum_S44_bc39__testmultiplegenomes.RAST.CDS.3935 | -
sucrose glucohydrolase | H2O + Sucrose -> D-Glucose + D-Fructose | cytosol | 3.2.1.10, 3.2.1.20, 3.2.1.48 | Carnobacterium_maltaromaticum_S44_bc39__testmultiplegenomes.RAST.CDS.619 or Carnobacterium_maltaromaticum_S44_bc39__testmultiplegenomes.RAST.CDS.618 | -
ATP D tagatose 6 phosphate 1 phosphotransferase | ATP + D-Tagatose 6-phosphate <-> ADP + H+ + D-Tagatose 1,6-biphosphate | cytosol | 2.7.1.11, 2.7.1.144, 2.7.1.56 | Carnobacterium_maltaromaticum_S44_bc39__testmultiplegenomes.RAST.CDS.1786 or (Carnobacterium_maltaromaticum_S44_bc39__testmultiplegenomes.RAST.CDS.2798 or Carnobacterium_maltaromaticum_S44_bc39__testmultiplegenomes.RAST.CDS.148) | -
D tagatose 1 6 bisphosphate D glyceraldehyde 3 phosphate lyase glycerone phosphate forming | D-Tagatose 1,6-biphosphate <-> Dihydroxyacetone phosphate + Glyceraldehyde 3-phosphate | cytosol | 4.1.2.40 | Carnobacterium_maltaromaticum_S44_bc39__testmultiplegenomes.RAST.CDS.988 or Carnobacterium_maltaromaticum_S44_bc39__testmultiplegenomes.RAST.CDS.2797 or Carnobacterium_maltaromaticum_S44_bc39__testmultiplegenomes.RAST.CDS.987 | -
N acetyl D galactosamine 6 phosphate amidohydrolase | H2O + N Acetyl D galactosamine 6 phosphate C8H16NO9P <-> Acetate + D Galactosamine 6 phosphate C6H14NO8P | cytosol | 3.5.1.25 | (Carnobacterium_maltaromaticum_S44_bc39__testmultiplegenomes.RAST.CDS.3122 or Carnobacterium_maltaromaticum_S44_bc39__testmultiplegenomes.RAST.CDS.497 or Carnobacterium_maltaromaticum_S44_bc39__testmultiplegenomes.RAST.CDS.496) or Carnobacterium_maltaromaticum_S44_bc39__testmultiplegenomes.RAST.CDS.2799 | -
Protein Npai phosphohistidine sugar Npai phosphotransferase | nprsphis + Galactitol <-> Galactitol 1-phosphate + phis | cytosol | 2.7.1.69 | Carnobacterium_maltaromaticum_S44_bc39__testmultiplegenomes.RAST.CDS.151 or Carnobacterium_maltaromaticum_S44_bc39__testmultiplegenomes.RAST.CDS.152 or (Carnobacterium_maltaromaticum_S44_bc39__testmultiplegenomes.RAST.CDS.3583 or Carnobacterium_maltaromaticum_S44_bc39__testmultiplegenomes.RAST.CDS.3582) or (Carnobacterium_maltaromaticum_S44_bc39__testmultiplegenomes.RAST.CDS.291 or Carnobacterium_maltaromaticum_S44_bc39__testmultiplegenomes.RAST.CDS.3584 or Carnobacterium_maltaromaticum_S44_bc39__testmultiplegenomes.RAST.CDS.4273 or Carnobacterium_maltaromaticum_S44_bc39__testmultiplegenomes.RAST.CDS.791) or (Carnobacterium_maltaromaticum_S44_bc39__testmultiplegenomes.RAST.CDS.895 or Carnobacterium_maltaromaticum_S44_bc39__testmultiplegenomes.RAST.CDS.93 or Carnobacterium_maltaromaticum_S44_bc39__testmultiplegenomes.RAST.CDS.3585 or Carnobacterium_maltaromaticum_S44_bc39__testmultiplegenomes.RAST.CDS.290) | -

Genes: Carnobacterium_maltaromaticum_S44_bc39__testmultiplegenomes.RAST.CDS.3518, Carnobacterium_maltaromaticum_S44_bc39__testmultiplegenomes.RAST.CDS.18, Carnobacterium_maltaromaticum_S44_bc39__testmultiplegenomes.RAST.CDS.3155, Carnobacterium_maltaromaticum_S44_bc39__testmultiplegenomes.RAST.CDS.3935, Carnobacterium_maltaromaticum_S44_bc39__testmultiplegenomes.RAST.CDS.619, Carnobacterium_maltaromaticum_S44_bc39__testmultiplegenomes.RAST.CDS.618, Carnobacterium_maltaromaticum_S44_bc39__testmultiplegenomes.RAST.CDS.988, Carnobacterium_maltaromaticum_S44_bc39__testmultiplegenomes.RAST.CDS.2797, Carnobacterium_maltaromaticum_S44_bc39__testmultiplegenomes.RAST.CDS.987, Carnobacterium_maltaromaticum_S44_bc39__testmultiplegenomes.RAST.CDS.1786, Carnobacterium_maltaromaticum_S44_bc39__testmultiplegenomes.RAST.CDS.2798, Carnobacterium_maltaromaticum_S44_bc39__testmultiplegenomes.RAST.CDS.148, Carnobacterium_maltaromaticum_S44_bc39__testmultiplegenomes.RAST.CDS.3122, Carnobacterium_maltaromaticum_S44_bc39__testmultiplegenomes.RAST.CDS.497, Carnobacterium_maltaromaticum_S44_bc39__testmultiplegenomes.RAST.CDS.496, Carnobacterium_maltaromaticum_S44_bc39__testmultiplegenomes.RAST.CDS.2799, Carnobacterium_maltaromaticum_S44_bc39__testmultiplegenomes.RAST.CDS.151, Carnobacterium_maltaromaticum_S44_bc39__testmultiplegenomes.RAST.CDS.152, Carnobacterium_maltaromaticum_S44_bc39__testmultiplegenomes.RAST.CDS.3583, Carnobacterium_maltaromaticum_S44_bc39__testmultiplegenomes.RAST.CDS.3582, Carnobacterium_maltaromaticum_S44_bc39__testmultiplegenomes.RAST.CDS.291, Carnobacterium_maltaromaticum_S44_bc39__testmultiplegenomes.RAST.CDS.3584, Carnobacterium_maltaromaticum_S44_bc39__testmultiplegenomes.RAST.CDS.4273, Carnobacterium_maltaromaticum_S44_bc39__testmultiplegenomes.RAST.CDS.791, Carnobacterium_maltaromaticum_S44_bc39__testmultiplegenomes.RAST.CDS.895, Carnobacterium_maltaromaticum_S44_bc39__testmultiplegenomes.RAST.CDS.93, Carnobacterium_maltaromaticum_S44_bc39__testmultiplegenomes.RAST.CDS.3585, Carnobacterium_maltaromaticum_S44_bc39__testmultiplegenomes.RAST.CDS.290

Subsystem: Galactose metabolism